De Novo Triacylglycerol Biosynthesis TG(20:1(11Z)/18:1(9Z)/20:1(11Z)) (SMP0022725, PW023600)

Organism: Homo sapiens
Category: Metabolite Pathway / Metabolic

Steps:
1. NADH + Dihydroxyacetone phosphate + Hydrogen Ion => NAD + Glycerol 3-phosphate; catalyst: Glycerol-3-phosphate dehydrogenase [NAD(+)], cytoplasmic (GPD1)
2. Gondoyl-CoA + Glycerol 3-phosphate => Coenzyme A + LPA(20:1(11Z)/0:0); catalyst: Glycerol-3-phosphate acyltransferase 1, mitochondrial (GPAM)
3. LPA(20:1(11Z)/0:0) + Oleoyl-CoA => Coenzyme A + PA(20:1(11Z)/18:1(9Z)); catalyst: 1-acyl-sn-glycerol-3-phosphate acyltransferase alpha (AGPAT1)
4. Water + PA(20:1(11Z)/18:1(9Z)) => DG(20:1(11Z)/18:1(9Z)/0:0) + Phosphate; catalyst: Phosphatidate phosphatase LPIN1 (LPIN1)
5. DG(20:1(11Z)/18:1(9Z)/0:0) + Gondoyl-CoA => Coenzyme A + TG(20:1(11Z)/18:1(9Z)/20:1(11Z)); catalyst: Diacylglycerol O-acyltransferase 1 (DGAT1)

Linked pathways:
Glycolysis via Dihydroxyacetone phosphate

Proteins:
Glycerol-3-phosphate acyltransferase 1, mitochondrial (GPAM, Q9HCL2); Glycerol-3-phosphate dehydrogenase [NAD(+)], cytoplasmic (GPD1, P21695); 1-acyl-sn-glycerol-3-phosphate acyltransferase alpha (AGPAT1, Q99943); Diacylglycerol O-acyltransferase 1 (DGAT1, O75907); Phosphatidate phosphatase LPIN1 (LPIN1, Q14693)

Metabolites:
Coenzyme A; DG(20:1(11Z)/18:1(9Z)/0:0); Dihydroxyacetone phosphate; Glycerol 3-phosphate; Gondoyl-CoA; Hydrogen Ion; LPA(20:1(11Z)/0:0); NAD; NADH; Oleoyl-CoA; PA(20:1(11Z)/18:1(9Z)); Phosphate; TG(20:1(11Z)/18:1(9Z)/20:1(11Z)); Water

Description:
A triglyceride (TG, triacylglycerol, TAG, or triacylglyceride) is an ester derived from glycerol and three fatty acids. Triglycerides are the main constituents of body fat in humans and other animals, as well as vegetable fat. They are also present in the blood to enable the bidirectional transference of adipose fat and blood glucose from the liver, and are a major component of human skin oils. (Wikipedia) De novo biosynthesis of triglycerides is also known as the phosphatidic acid pathway, and it is mainly associated with the liver and adipose tissue. All membrane-localized enzymes are coloured dark green in the image. First, dihydroxyacetone phosphate (or glycerone phosphate) from glycolysis is used by the cytosolic enzyme glycerol-3-phosphate dehydrogenase [NAD(+)] to synthesize sn-glycerol 3-phosphate. Second, the mitochondrial outer membrane enzyme glycerol-3-phosphate acyltransferase esterifies an acyl-group to the sn-1 position of sn-glycerol 3-phosphate to form 1-acyl-sn-glycerol 3-phosphate (lysophosphatidic acid or LPA). The next three steps are localized to the endoplasmic reticulum membrane. The enzyme 1-acyl-sn-glycerol-3-phosphate acyltransferase converts LPA into phosphatidic acid (1,2-diacyl-sn-glycerol 3-phosphate) by esterifying an acyl-group to the sn-2 position of the glycerol backbone. Next, magnesium-dependent phosphatidate phosphatase catalyzes the conversion of phosphatidic acid into diacylglycerol. Last, the enzyme diacylglycerol O-acyltransferase synthesizes triacylglycerol from diacylglycerol and a fatty acyl-CoA.

References:
PMID 18238778, PMID 21873652, PMID 16214399, PMID 8944226, PMID 24549054, PMID 7772607, PMID 14702039, PMID 17974005